One subsystem of Path2Models BMID000000142607, a genome-scale metabolic model of Bifidobacterium breve (strain NCIMB 8807 / UCC2003): 1 reaction and 5 genes.
The model assigns no subsystems; reactions are grouped by the KEGG pathway of their KEGG reaction, so a group may be only a fragment of its pathway. Arrows are two-way because the pipeline did not curate directions.

- H2O + palmitoyl-CoA <-> H(+) + palmitate + CoA in the intracellular. Palmitoyl-CoA hydrolase (EC 3.1.2.2, 3.1.2.22), encoded by Bbr_1491 or Bbr_0413 or Bbr_0921 or Bbr_1107 or Bbr_1451. KEGG R01274.

Subsystem: Fatty acid elongation